One subsystem of iCN718 strain model 470.2423, a genome-scale metabolic model of Acinetobacter baumannii strain 470.2423: 11 reactions and 11 genes.

- 2-Deoxy-D-ribose 1-phosphate <=> 2-Deoxy-D-ribose 5-phosphate in the cytosol. Phosphopentomutase 2 (deoxyribose) (EC 5.4.2.7), no gene assigned.
- 2-Deoxy-D-ribose 5-phosphate => Acetaldehyde + Glyceraldehyde 3-phosphate in the cytosol. Deoxyribose-phosphate aldolase (EC 4.1.2.4), no gene assigned.
- Alpha-D-Ribose 5-phosphate + D-Xylulose 5-phosphate <=> Glyceraldehyde 3-phosphate + Sedoheptulose 7-phosphate in the cytosol. Transketolase (EC 2.2.1.1), encoded by ABAYE2116 or (ABAYE2823 and ABAYE2824).
- D-Erythrose 4-phosphate + D-Xylulose 5-phosphate <=> D-Fructose 6-phosphate + Glyceraldehyde 3-phosphate in the cytosol. Transketolase (EC 2.2.1.1), encoded by ABAYE2116 or (ABAYE2823 and ABAYE2824).
- Glyceraldehyde 3-phosphate + Sedoheptulose 7-phosphate <=> D-Erythrose 4-phosphate + D-Fructose 6-phosphate in the cytosol. Transaldolase (EC 2.2.1.2), encoded by ABAYE1510.
- ATP C10H12N5O13P3 + D-Gluconate => 6-Phospho-D-gluconate + ADP C10H12N5O10P2 + H+ in the cytosol. Gluconokinase (EC 2.7.1.12), encoded by ABAYE3278.
- 6-Phospho-D-gluconate => 2-Dehydro-3-deoxy-D-gluconate 6-phosphate + H2O in the cytosol. 6-phosphogluconate dehydratase (EC 4.2.1.12), encoded by ABAYE3281.
- 2-Dehydro-3-deoxy-D-gluconate 6-phosphate => Glyceraldehyde 3-phosphate + Pyruvate in the cytosol. 2-dehydro-3-deoxy-phosphogluconate aldolase (EC 4.1.2.14, 4.1.2.55), encoded by ABAYE3280.
- Alpha-D-Ribose 1-phosphate <=> Alpha-D-Ribose 5-phosphate in the cytosol. Phosphopentomutase (EC 5.4.2, 5.4.2.2, 5.4.2.7), encoded by ABAYE2928 or ABAYE3800.
- Alpha-D-Ribose 5-phosphate <=> D-Ribulose 5-phosphate in the cytosol. Ribose-5-phosphate isomerase (EC 5.3.1.6), encoded by ABAYE1650.
- D-Ribulose 5-phosphate <=> D-Xylulose 5-phosphate in the cytosol. Ribulose 5-phosphate 3-epimerase (EC 5.1.3.1), encoded by ABAYE3114.

Subsystem: Pentose phosphate pathway